Reactions with no subsystem in an organism or community that the file does not name (part 2 of 3)
Subsystem of S80_minglc_871_04-11-2021 (andreas-wagner-uzh/community-assembly-2022), a genome-scale metabolic model of an organism or community that the file does not name. It holds 750 reactions.

- NADPH + H+ + dxyl5p → NADP + 2me4p in the cytosol. ijo1366_ECOLI_724_DXPRIi, no gene assigned.
- CTP + H+ + 2me4p → PPi + 4c2me in the cytosol. ijo1366_ECOLI_156_MEPCT, no gene assigned.
- ATP + 4c2me → 2-phospho-4-(cytidine 5'-diphospho)-2-C-methyl-D-erythritol + ADP + H+ in the cytosol. ijo1366_ECOLI_252_CDPMEK, no gene assigned.
- 2-phospho-4-(cytidine 5'-diphospho)-2-C-methyl-D-erythritol → CMP + 2mecdp in the cytosol. ijo1366_ECOLI_171_MECDPS, no gene assigned.
- H+ + 2 flxr + 2mecdp → H2O + 2 flxso + h2mb4p in the cytosol. 2C-methyl-D-erythritol 2,4 cyclodiphosphate dehydratase, no gene assigned.
- CoA + Pyruvate + 2 flxso ⇌ CO2 + Acetyl-CoA + H+ + 2 flxr in the cytosol. Pyruvate synthase, no gene assigned.
- 2 Acetyl-CoA ⇌ CoA + aacoa in the cytosol. ijo1366_ECOLI_4_ACACT1r, no gene assigned.
- NADH + H+ + aacoa ⇌ NAD + 3hbcoa in the cytosol. 3-hydroxyacyl-CoA dehydrogenase (acetoacetyl-CoA), no gene assigned.
- H2O + Acetyl-CoA + 3mob → CoA + H+ + 3c3hmp in the cytosol. ijo1366_ECOLI_219_IPPS, no gene assigned.
- H2O + 2ippm ⇌ 3c3hmp in the cytosol. ijo1366_ECOLI_150_IPPMIb, no gene assigned.
- Acetyl-CoA + D-Glucose ⇌ CoA + acglc-D in the cytosol. ijo1366_ECOLI_297_GLCATr, no gene assigned.
- Acetyl-CoA + H+ + Malonyl-acyl-carrierprotein- → CoA + CO2 + actACP in the cytosol. ijo1366_ECOLI_301_KAS15, no gene assigned.
- NADPH + H+ + actACP ⇌ NADP + 3haACP in the cytosol. ijo1366_ECOLI_338_3OAR40, no gene assigned.
- 3haACP → H2O + but2eACP in the cytosol. ijo1366_ECOLI_185_3HAD40, no gene assigned.
- NADH + H+ + but2eACP → NAD + Butyryl-ACP in the cytosol. ijo1366_ECOLI_583_EAR40x, no gene assigned.
- H+ + Malonyl-acyl-carrierprotein- + Butyryl-ACP → CO2 + ACP + 3-Oxohexanoyl-[acp] in the cytosol. ijo1366_ECOLI_585_3OAS60, no gene assigned.
- uacgam + 3hmrsACP ⇌ ACP + u3aga in the cytosol. ijo1366_ECOLI_206_UAGAAT, no gene assigned.
- ATP + ACP + Hexadecenoate (n-C16:1) → PPi + AMP + Cis-hexadec-9-enoyl-[acyl-carrier protein] (n-C16:1) in the cytosol. ijo1366_ECOLI_330_AACPS4, no gene assigned.
- 1-hexadec-9-enoyl-sn-glycerol 3-phosphate + Cis-hexadec-9-enoyl-[acyl-carrier protein] (n-C16:1) → ACP + 1,2-dihexadec-9-enoyl-sn-glycerol 3-phosphate in the cytosol. ijo1366_ECOLI_56_AGPAT161, no gene assigned.
- Malonyl-CoA + ACP ⇌ CoA + Malonyl-acyl-carrierprotein- in the cytosol. ijo1366_ECOLI_336_MCOATA, no gene assigned.
- H+ + Malonyl-acyl-carrierprotein- + ddcaACP → CO2 + ACP + 3omrsACP in the cytosol. ijo1366_ECOLI_677_3OAS140, no gene assigned.
- ATP + ACP + hdca → PPi + AMP + palmACP in the cytosol. ijo1366_ECOLI_329_AACPS3, no gene assigned.
- Glycerol-3-phosphate + palmACP → 1-hexadecanoyl-sn-glycerol 3-phosphate + ACP in the cytosol. ijo1366_ECOLI_842_G3PAT160, no gene assigned.
- 1-hexadecanoyl-sn-glycerol 3-phosphate + palmACP → ACP + 1,2-dihexadecanoyl-sn-glycerol 3-phosphate in the cytosol. ijo1366_ECOLI_57_AGPAT160, no gene assigned.
- ATP + ACP + Octadecenoate (n-C18:1) → PPi + AMP + Cis-octadec-11-enoyl-[acyl-carrier protein] (n-C18:1) in the cytosol. ijo1366_ECOLI_332_AACPS5, no gene assigned.
- CTP + H+ + 1,2-dihexadecanoyl-sn-glycerol 3-phosphate → PPi + CDP-1,2-dihexadecanoylglycerol in the cytosol. ijo1366_ECOLI_644_DASYN160, no gene assigned.
- L-Serine + CDP-1,2-dihexadecanoylglycerol → CMP + H+ + Phosphatidylserine (dihexadecanoyl, n-C16:0) in the cytosol. ijo1366_ECOLI_601_PSSA160, no gene assigned.
- H+ + Phosphatidylserine (dihexadecanoyl, n-C16:0) → CO2 + Phosphatidylethanolamine (dihexadecanoyl, n-C16:0) in the cytosol. ijo1366_ECOLI_928_PSD160, no gene assigned.
- Glycerol-3-phosphate + CDP-1,2-dihexadecanoylglycerol → CMP + H+ + Phosphatidylglycerophosphate (dihexadecanoyl, n-C16:0) in the cytosol. ijo1366_ECOLI_599_PGSA160, no gene assigned.
- NADPH + H+ + 3omrsACP ⇌ NADP + 3hmrsACP in the cytosol. ijo1366_ECOLI_233_3OAR140, no gene assigned.
- 3hmrsACP + u3hga → H+ + ACP + u23ga in the cytosol. ijo1366_ECOLI_205_U23GAAT, no gene assigned.
- H2O + u23ga → 2 H+ + ump + lipidX in the cytosol. ijo1366_ECOLI_1029_USHD, no gene assigned.
- ATP + ump ⇌ ADP + udp in the cytosol. ijo1366_ECOLI_571_UMPK, no gene assigned.
- H2O + ump → Phosphate + uri in the cytosol. ijo1366_ECOLI_1034_NTD2, no gene assigned.
- u23ga + lipidX → udp + H+ + lipidAds in the cytosol. ijo1366_ECOLI_1074_LPADSS, no gene assigned.
- ATP + lipidAds → ADP + H+ + 2,3,2'3'-Tetrakis(beta-hydroxymyristoyl)-D-glucosaminyl-1,6-beta-D-glucosamine 1,4'-bisphosphate in the cytosol. ijo1366_ECOLI_537_TDSK, no gene assigned.
- ckdo + 2,3,2'3'-Tetrakis(beta-hydroxymyristoyl)-D-glucosaminyl-1,6-beta-D-glucosamine 1,4'-bisphosphate → CMP + H+ + kdolipid4 in the cytosol. ijo1366_ECOLI_627_MOAT, no gene assigned.
- kdolipid4 + ckdo → CMP + H+ + kdo2lipid4 in the cytosol. ijo1366_ECOLI_626_MOAT2, no gene assigned.
- kdo2lipid4 + Cis-hexadec-9-enoyl-[acyl-carrier protein] (n-C16:1) → ACP + KDO(2)-lipid IV(A) with palmitoleoyl in the cytosol. ijo1366_ECOLI_1047_EDTXS3, no gene assigned.
- myrsACP + KDO(2)-lipid IV(A) with palmitoleoyl → ACP + Cold adapted KDO(2)-lipid (A) in the cytosol. ijo1366_ECOLI_1063_EDTXS4, no gene assigned.
- H+ + Malonyl-acyl-carrierprotein- + Decanoyl-ACP → CO2 + ACP + 3oddecACP in the cytosol. ijo1366_ECOLI_667_3OAS120, no gene assigned.
- NADPH + H+ + 3oddecACP ⇌ NADP + 3hddecACP in the cytosol. ijo1366_ECOLI_228_3OAR120, no gene assigned.
- 3hddecACP → H2O + tddec2eACP in the cytosol. ijo1366_ECOLI_197_3HAD120, no gene assigned.
- NADH + H+ + tddec2eACP → NAD + ddcaACP in the cytosol. ijo1366_ECOLI_899_EAR120x, no gene assigned.
- H+ + Malonyl-acyl-carrierprotein- + Cis-dodec-5-enoyl-[acyl-carrier protein] (n-C12:1) → 3-oxo-cis-myristol-7-eoyl-[acyl-carrier protein] + CO2 + ACP in the cytosol. ijo1366_ECOLI_589_3OAS141, no gene assigned.
- 3-oxo-cis-myristol-7-eoyl-[acyl-carrier protein] + NADPH + H+ → (R)-3-hydroxy-cis-myristol-7-eoyl-[acyl-carrier protein] + NADP in the cytosol. ijo1366_ECOLI_223_3OAR141, no gene assigned.
- (R)-3-hydroxy-cis-myristol-7-eoyl-[acyl-carrier protein] → H2O + Trans-3-cis-7-myristoleoyl-[acyl-carrier protein] in the cytosol. ijo1366_ECOLI_190_3HAD141, no gene assigned.
- NADPH + H+ + Trans-3-cis-7-myristoleoyl-[acyl-carrier protein] → NADP + Cis-tetradec-7-enoyl-[acyl-carrier protein] (n-C14:1) in the cytosol. ijo1366_ECOLI_910_EAR141y, no gene assigned.
- H+ + Malonyl-acyl-carrierprotein- + Cis-tetradec-7-enoyl-[acyl-carrier protein] (n-C14:1) → 3-oxo-cis-palm-9-eoyl-[acyl-carrier protein] + CO2 + ACP in the cytosol. ijo1366_ECOLI_884_3OAS161, no gene assigned.
- 3-oxo-cis-palm-9-eoyl-[acyl-carrier protein] + NADPH + H+ → (R)-3-hydroxy-cis-palm-9-eoyl-[acyl-carrier protein] + NADP in the cytosol. ijo1366_ECOLI_224_3OAR161, no gene assigned.
- (R)-3-hydroxy-cis-palm-9-eoyl-[acyl-carrier protein] → H2O + Trans-3-cis-9-palmitoleoyl-[acyl-carrier protein] in the cytosol. ijo1366_ECOLI_191_3HAD161, no gene assigned.
- NADPH + H+ + Trans-3-cis-9-palmitoleoyl-[acyl-carrier protein] → NADP + Cis-hexadec-9-enoyl-[acyl-carrier protein] (n-C16:1) in the cytosol. ijo1366_ECOLI_911_EAR161y, no gene assigned.
- Glycerol-3-phosphate + Cis-hexadec-9-enoyl-[acyl-carrier protein] (n-C16:1) → 1-hexadec-9-enoyl-sn-glycerol 3-phosphate + ACP in the cytosol. ijo1366_ECOLI_836_G3PAT161, no gene assigned.
- H2O + Cis-hexadec-9-enoyl-[acyl-carrier protein] (n-C16:1) → H+ + ACP + Hexadecenoate (n-C16:1) in the cytosol. ijo1366_ECOLI_936_FA161ACPHi, no gene assigned.
- H+ + Malonyl-acyl-carrierprotein- + Hexanoyl-ACP → CO2 + ACP + 3-oxooctanoyl-acp in the cytosol. ijo1366_ECOLI_874_3OAS80, no gene assigned.
- NADPH + H+ + 3-oxooctanoyl-acp ⇌ NADP + 3hoctACP in the cytosol. ijo1366_ECOLI_235_3OAR80, no gene assigned.
- 3hoctACP → H2O + toct2eACP in the cytosol. ijo1366_ECOLI_210_3HAD80, no gene assigned.
- NADPH + H+ + toct2eACP → NADP + ocACP in the cytosol. ijo1366_ECOLI_916_EAR80y, no gene assigned.
- H+ + Malonyl-acyl-carrierprotein- + ocACP → CO2 + ACP + 3-oxodecanoyl-acp in the cytosol. ijo1366_ECOLI_882_3OAS100, no gene assigned.
- NADPH + H+ + 3-oxodecanoyl-acp ⇌ NADP + (R)-3-Hydroxydecanoyl-[acyl-carrier protein] in the cytosol. ijo1366_ECOLI_229_3OAR100, no gene assigned.
- (R)-3-Hydroxydecanoyl-[acyl-carrier protein] → H2O + tdec2eACP in the cytosol. ijo1366_ECOLI_198_3HAD100, no gene assigned.
- NADH + H+ + tdec2eACP → NAD + Decanoyl-ACP in the cytosol. ijo1366_ECOLI_900_EAR100x, no gene assigned.
- NADPH + H+ + tdec2eACP → NADP + Decanoyl-ACP in the cytosol. ijo1366_ECOLI_913_EAR100y, no gene assigned.
- tdec2eACP ⇌ Cis-dec-3-enoyl-[acyl-carrier protein] (n-C10:1) in the cytosol. ijo1366_ECOLI_1151_T2DECAI, no gene assigned.
- H+ + Malonyl-acyl-carrierprotein- + Cis-dec-3-enoyl-[acyl-carrier protein] (n-C10:1) → 3-oxo-cis-dodec-5-enoyl-[acyl-carrier protein] + CO2 + ACP in the cytosol. ijo1366_ECOLI_590_3OAS121, no gene assigned.
- 3-oxo-cis-dodec-5-enoyl-[acyl-carrier protein] + NADPH + H+ → (R)-3-hydroxy-cis-dodec-5-enoyl-[acyl-carrier protein] + NADP in the cytosol. ijo1366_ECOLI_222_3OAR121, no gene assigned.
- (R)-3-hydroxy-cis-dodec-5-enoyl-[acyl-carrier protein] → H2O + Trans-3-cis-5-dodecenoyl-[acyl-carrier protein] in the cytosol. ijo1366_ECOLI_188_3HAD121, no gene assigned.
- NADH + H+ + Trans-3-cis-5-dodecenoyl-[acyl-carrier protein] → NAD + Cis-dodec-5-enoyl-[acyl-carrier protein] (n-C12:1) in the cytosol. ijo1366_ECOLI_896_EAR121x, no gene assigned.
- H+ + Malonyl-acyl-carrierprotein- + Malonyl-CoA methyl ester → CoA + CO2 + 3-Oxo-glutaryl-[acyl-carrier protein] methyl ester in the cytosol. 3-Oxo-glutaryl-[ACP] methyl ester synthase, no gene assigned.
- NADPH + H+ + 3-Oxo-glutaryl-[acyl-carrier protein] methyl ester → NADP + 3-Hydroxyglutaryl-[acyl-carrier protein] methyl ester in the cytosol. 3-Oxo-glutaryl-[ACP] methyl ester reductase, no gene assigned.
- 3-Hydroxyglutaryl-[acyl-carrier protein] methyl ester → H2O + Enoylglutaryl-[acyl-carrier protein] methyl ester in the cytosol. 3-Oxo-glutaryl-[ACP] methyl ester dehydratase, no gene assigned.
- NADPH + H+ + Enoylglutaryl-[acyl-carrier protein] methyl ester → NADP + Glutaryl-[acyl-carrier protein] methyl ester in the cytosol. Enoylglutaryl-[ACP] methyl ester reductase, no gene assigned.
- H+ + Malonyl-acyl-carrierprotein- + Glutaryl-[acyl-carrier protein] methyl ester → CO2 + ACP + 3-Oxo-pimeloyl-[acyl-carrier protein] methyl ester in the cytosol. 3-Oxo-pimeloyl-[ACP] methyl ester synthase, no gene assigned.
- NADPH + H+ + 3-Oxo-pimeloyl-[acyl-carrier protein] methyl ester → NADP + 3-Hydroxypimeloyl-[acyl-carrier protein] methyl ester in the cytosol. 3-Oxo-pimeloyl-[ACP] methyl ester reductase, no gene assigned.
- 3-Hydroxypimeloyl-[acyl-carrier protein] methyl ester → H2O + Enoylpimeloyl-[acyl-carrier protein] methyl ester in the cytosol. 3-Oxo-pimeloyl-[ACP] methyl ester dehydratase, no gene assigned.
- NADPH + H+ + Enoylpimeloyl-[acyl-carrier protein] methyl ester → NADP + Pimeloyl-[acyl-carrier protein] methyl ester in the cytosol. Enoylpimeloyl-[ACP] methyl ester reductase, no gene assigned.
- H2O + Pimeloyl-[acyl-carrier protein] methyl ester → meoh + Pimeloyl-[acyl-carrier protein] in the cytosol. Pimeloyl-[ACP] methyl ester esterase, no gene assigned.
- L-Alanine + Pimeloyl-[acyl-carrier protein] → CO2 + ACP + 8aonn in the cytosol. 8-amino-7-oxononanoate synthase, no gene assigned.
- S-Adenosyl-L-methionine + 8aonn ⇌ dann + amob in the cytosol. ijo1366_ECOLI_281_AMAOTr, no gene assigned.
- ATP + CO2 + dann → ADP + Phosphate + 3 H+ + dtbt in the cytosol. ijo1366_ECOLI_453_DBTS, no gene assigned.
- S-Adenosyl-L-methionine + S + dtbt → L-Methionine + H+ + btn + dad-5 in the cytosol. ECOLI_395_BTS4, no gene assigned.
- glx + L-Methionine ⇌ Glycine + 4-methylthio 2-oxobutyrate in the cytosol. L-Methionine:glyoxylate aminotransferase, no gene assigned.
- ATP + Glycine + glucys → ADP + Phosphate + GSH + H+ in the cytosol. ijo1366_ECOLI_505_GTHS, no gene assigned.
- NAD + 2 GSH ⇌ NADH + H+ + gthox in the cytosol. glutathione:NAD+ oxidoreductase, no gene assigned.
- NAD + GSH + lald-D ⇌ NADH + H+ + lgt-S in the cytosol. (R)-Lactaldehyde:NAD+ oxidoreductase (glutathione-formylating), no gene assigned.
- 2 GSH + Glutaredoxin (oxidized) → gthox + Glutaredoxin (reduced) in the cytosol. ijo1366_ECOLI_854_GRXR, no gene assigned.
- ADP + Glutaredoxin (reduced) → H2O + dadp + Glutaredoxin (oxidized) in the cytosol. ijo1366_ECOLI_347_RNDR1b, no gene assigned.
- dATP + sbt-D ⇌ dadp + sbt6p in the cytosol. dATP:D-hexose 6-phosphotransferase, no gene assigned.
- ATP + damp ⇌ ADP + dadp in the cytosol. ijo1366_ECOLI_466_DADK, no gene assigned.
- fru + dATP ⇌ D-fructose-6-phosphate + dadp in the cytosol. dATP:D-hexose 6-phosphotransferase, no gene assigned.
- ATP + D-fructose-6-phosphate → ADP + H+ + D-fructose-1,6-bisphosphate in the cytosol. ijo1366_ECOLI_482_PFK, no gene assigned.
- CTP + D-fructose-6-phosphate ⇌ cdp + D-fructose-1,6-bisphosphate in the cytosol. CTP:D-fructose-6-phosphate 1-phosphotransferase, no gene assigned.
- Pyruvate + CTP ⇌ Phosphoenolpyruvate + cdp in the cytosol. CTP:pyruvate O2-phosphotransferase, no gene assigned.
- H2O + Phosphoenolpyruvate + D-Erythrose4-phosphate → Phosphate + 2dda7p in the cytosol. ijo1366_ECOLI_727_DDPA, no gene assigned.
- 2dda7p → Phosphate + 3dhq in the cytosol. ijo1366_ECOLI_126_DHQS, no gene assigned.
- 3dhq → H2O + 3dhsk in the cytosol. ijo1366_ECOLI_183_DHQTi, no gene assigned.
- Phosphoenolpyruvate + skm5p ⇌ Phosphate + 3psme in the cytosol. ijo1366_ECOLI_1118_PSCVT, no gene assigned.
- 3psme → Phosphate + chor in the cytosol. ijo1366_ECOLI_244_CHORS, no gene assigned.
- chor → ichor in the cytosol. ijo1366_ECOLI_618_ICHORSi, no gene assigned.
- chor → Pyruvate + 4hbz in the cytosol. ijo1366_ECOLI_617_CHRPL, no gene assigned.
- H2O + trans-2'-Carboxybenzalpyruvate ⇌ Pyruvate + o-Formylbenzoic acid in the cytosol. (3E)-4-(2-Carboxyphenyl)-2-oxobut-3-enoate, no gene assigned.
- 2-Oxoglutarate + L-Alanine ⇌ Pyruvate + L-Glutamate in the cytosol. ijo1366_ECOLI_365_ALATA_L, no gene assigned.
- Pyruvate + H+ + 2-Oxobutyrate → CO2 + 2ahbut in the cytosol. ijo1366_ECOLI_159_ACHBS, no gene assigned.
- NADPH + H+ + 2ahbut ⇌ NADP + 23dhmp in the cytosol. ijo1366_ECOLI_123_KARA2, no gene assigned.
- 23dhmp → H2O + 3mop in the cytosol. ijo1366_ECOLI_71_DHAD2, no gene assigned.
- L-Alanine + 3mob ⇌ Pyruvate + L-Valine in the cytosol. Valine-pyruvate aminotransferase, no gene assigned.
- Pyruvate + aspsa → 2 H2O + H+ + 23dhdp in the cytosol. ijo1366_ECOLI_445_DHDPS, no gene assigned.
- NADPH + H+ + 23dhdp → NADP + thdp in the cytosol. ijo1366_ECOLI_68_DHDPRy, no gene assigned.
- L-Glutamate + 4mop → 2-Oxoglutarate + L-Leucine in the cytosol. ijo1366_ECOLI_257_LEUTAi, no gene assigned.
- 2-Oxoglutarate + L-Tyrosine ⇌ L-Glutamate + p-hydroxyphenylpyruvate in the cytosol. ijo1366_ECOLI_376_TYRTA, no gene assigned.
- ATP + L-Glutamate + NH3 → ADP + Phosphate + L-Glutamine + H+ in the cytosol. ijo1366_ECOLI_502_GLNS, no gene assigned.
- H2O + ATP + L-Aspartate + L-Glutamine → PPi + AMP + L-Glutamate + H+ + L-Asparagine in the cytosol. ijo1366_ECOLI_433_ASNS1, no gene assigned.
- L-Glutamate + imacp → 2-Oxoglutarate + hisp in the cytosol. ijo1366_ECOLI_823_HSTPT, no gene assigned.
- NADP + CoA + 2-Oxoglutarate ⇌ NADPH + CO2 + H+ + Succinyl-CoA in the cytosol. 2-Oxoglutarate:NADP+ 2-oxidoreductase (CoA-succinylating), no gene assigned.
- H2O + hisp → Phosphate + histd in the cytosol. ijo1366_ECOLI_937_HISTP, no gene assigned.
- glu-D ⇌ L-Glutamate in the cytosol. ijo1366_ECOLI_820_GLUR, no gene assigned.
- ATP + L-Glutamate + dhpt → ADP + Phosphate + H+ + dhf in the cytosol. ijo1366_ECOLI_471_DHFS, no gene assigned.
- NADPH + H+ + dhf ⇌ NADP + Tetrahydrofolate in the cytosol. ijo1366_ECOLI_691_DHFR, no gene assigned.
- 10-Formyltetrahydrofolate + aicar ⇌ Tetrahydrofolate + fprica in the cytosol. ijo1366_ECOLI_42_AICART, no gene assigned.
- ATP + for + Tetrahydrofolate → ADP + Phosphate + 10-Formyltetrahydrofolate in the cytosol. Formate-tetrahydrofolate ligase, no gene assigned.
- 10-Formyltetrahydrofolate + gar ⇌ H+ + Tetrahydrofolate + fgam in the cytosol. ijo1366_ECOLI_43_GARFT, no gene assigned.
- NAD + Glycine + Tetrahydrofolate → NADH + CO2 + 5-10-Methylenetetrahydrofolate + NH3 in the cytosol. ijo1366_ECOLI_832_GLYCL, no gene assigned.
- NADH + 2 H+ + 5-10-Methylenetetrahydrofolate → NAD + 5mthf in the cytosol. ijo1366_ECOLI_32_MTHFR2, no gene assigned.
- Homocysteine + 5mthf → L-Methionine + H+ + Tetrahydrofolate in the cytosol. ijo1366_ECOLI_274_METS, no gene assigned.
- H2O + ATP + L-Methionine → Phosphate + PPi + S-Adenosyl-L-methionine in the cytosol. ijo1366_ECOLI_526_METAT, no gene assigned.
- 2 S-Adenosyl-L-methionine + xan ⇌ 2 S-Adenosyl-homocysteine + Theophylline in the cytosol. rxn12060, no gene assigned.
- S-Adenosyl-L-methionine + Homocysteine → S-Adenosyl-homocysteine + L-Methionine + H+ in the cytosol. ijo1366_ECOLI_397_HCYSMT, no gene assigned.
- H2O2 + L-Methionine → H2O + metsox-S-L in the cytosol. ijo1366_ECOLI_1042_METOX1s, no gene assigned.
- S-Adenosyl-L-methionine + Malonyl-CoA → S-Adenosyl-homocysteine + Malonyl-CoA methyl ester in the cytosol. Malonyl-CoA methyltransferase, no gene assigned.
- 2 S-Adenosyl-L-methionine + UroporphyrinogenIII → 2 S-Adenosyl-homocysteine + H+ + dscl in the cytosol. ijo1366_ECOLI_11_UPP3MT, no gene assigned.
- NAD + dscl → NADH + H+ + scl in the cytosol. ijo1366_ECOLI_710_SHCHD2, no gene assigned.
- Fe2+ + scl → 3 H+ + Siroheme in the cytosol. ijo1366_ECOLI_755_SHCHF, no gene assigned.
- 2 S-Adenosyl-L-methionine + cpppg3 → 2 CO2 + 2 L-Methionine + pppg9 + 2 dad-5 in the cytosol. ijo1366_ECOLI_6_CPPPGO2, no gene assigned.
- 1.5 O2 + pppg9 → 3 H2O + ppp9 in the cytosol. ijo1366_ECOLI_2_PPPGO, no gene assigned.
- Fe2+ + ppp9 → Heme + 2 H+ in the cytosol. ijo1366_ECOLI_754_FCLT, no gene assigned.
- H2O + dad-5 → 5'-deoxyribose + Adenine in the cytosol. ijo1366_ECOLI_663_5DOAN, no gene assigned.
- Phosphate + adn ⇌ Adenine + r1p in the cytosol. ijo1366_ECOLI_344_PUNP1, no gene assigned.
- H2O + H+ + Adenine → HYXN + NH3 in the cytosol. ijo1366_ECOLI_339_ADD, no gene assigned.
- H2O + NAD + HYXN → NADH + H+ + xan in the cytosol. ijo1366_ECOLI_941_HXAND, no gene assigned.
- PRPP + xan → PPi + xmp in the cytosol. ijo1366_ECOLI_1128_XPPT, no gene assigned.
- H2O + xmp → Phosphate + xtsn in the cytosol. ijo1366_ECOLI_1037_NTD10, no gene assigned.
- H2O + ATP + L-Glutamine + xmp → PPi + AMP + L-Glutamate + 2 H+ + GMP in the cytosol. ijo1366_ECOLI_498_GMPS2, no gene assigned.
- Acetyl-CoA + L-Glutamate → CoA + H+ + acglu in the cytosol. ijo1366_ECOLI_298_ACGS, no gene assigned.
- 5-10-Methylenetetrahydrofolate + dump → dtmp + dhf in the cytosol. ijo1366_ECOLI_721_TMDS, no gene assigned.
- ATP + dtmp ⇌ ADP + dTDP in the cytosol. ijo1366_ECOLI_476_DTMPK, no gene assigned.
- ATP + dTDP ⇌ ADP + TTP in the cytosol. ijo1366_ECOLI_475_NDPK4, no gene assigned.
- H2O + TTP → PPi + H+ + dtmp in the cytosol. ijo1366_ECOLI_719_NTPP7, no gene assigned.
- H2O + dtmp → Phosphate + thymd in the cytosol. ijo1366_ECOLI_717_NTD5, no gene assigned.
- ATP + thymd → ADP + H+ + dtmp in the cytosol. ijo1366_ECOLI_566_TMDK1, no gene assigned.
- H+ + Glucose-1-phosphate + TTP → PPi + dtdpglu in the cytosol. ijo1366_ECOLI_718_G1PTT, no gene assigned.
- gal1p + TTP ⇌ PPi + dTDP-galactose in the cytosol. dTTP:alpha-D-galactose-1-phosphate thymidylyltransferase, no gene assigned.
- H2O + 2 NADP + dTDP-galactose ⇌ 2 NADPH + 2 H+ + dTDP-D-galacturonate in the cytosol. dTDP-D-galactose:NADP+ 6-oxidoreductase, no gene assigned.
- H2O + ATP + L-Glutamine + fgam → ADP + Phosphate + L-Glutamate + H+ + fpram in the cytosol. ijo1366_ECOLI_484_PRFGS, no gene assigned.
- ATP + fpram → ADP + Phosphate + 2 H+ + air in the cytosol. ijo1366_ECOLI_488_PRAIS, no gene assigned.
- ATP + hco3 + air → 5-phosphoribosyl-5-carboxyaminoimidazole + ADP + Phosphate + H+ in the cytosol. ijo1366_ECOLI_363_AIRC2, no gene assigned.
- 5aizc ⇌ 5-phosphoribosyl-5-carboxyaminoimidazole in the cytosol. ijo1366_ECOLI_263_AIRC3, no gene assigned.
- H2O + NAD + air → NADH + 2 for + 3 H+ + 4ampm in the cytosol. ijo1366_ECOLI_364_AMPMS2, no gene assigned.
- ATP + 4ampm → ADP + 2mahmp in the cytosol. ijo1366_ECOLI_251_PMPK, no gene assigned.
- H+ + 4mpetz + 2mahmp → PPi + thmmp in the cytosol. ijo1366_ECOLI_152_TMPPP, no gene assigned.
- ATP + thmmp → ADP + TPP in the cytosol. ijo1366_ECOLI_564_TMPK, no gene assigned.
- Formaldehyde + H+ + 2-(1,2-Dihydroxyethyl)-TPP ⇌ TPP + dha in the cytosol. alpha,beta-Dihydroxyethyl-TPP:formaldehyde glycolaldehydetransferase, no gene assigned.
- H2O + TPP → Phosphate + H+ + thmmp in the cytosol. ijo1366_ECOLI_1024_TDP, no gene assigned.
- Phosphoenolpyruvate + dha → Pyruvate + Glycerone-phosphate in the cytosol. ijo1366_ECOLI_686_DHAPT, no gene assigned.
- Glycerone-phosphate + iasp → 2 H2O + Phosphate + quln in the cytosol. ijo1366_ECOLI_688_QULNS, no gene assigned.
- 2 H+ + PRPP + quln → CO2 + PPi + Nicotinate ribonucleotide in the cytosol. ijo1366_ECOLI_33_NNDPR, no gene assigned.
- ATP + H+ + Nicotinate ribonucleotide ⇌ PPi + dnad in the cytosol. ijo1366_ECOLI_519_NNATr, no gene assigned.
- H2O + Glycerone-phosphate ⇌ Phosphate + dha in the cytosol. Glycerone phosphate phosphohydrolase (alkaline optimum), no gene assigned.
- D-fructose-6-phosphate ⇌ dha + DL-Glyceraldehyde 3-phosphate in the cytosol. ijo1366_ECOLI_736_F6PA, no gene assigned.
- C00281 + DL-Glyceraldehyde 3-phosphate ⇌ D-fructose-6-phosphate + D-Erythrose4-phosphate in the cytosol. ECOLI_778_TALA, no gene assigned.
- L-Glutamine + D-fructose-6-phosphate → L-Glutamate + gam6p in the cytosol. ijo1366_ECOLI_734_GF6PTA, no gene assigned.
- gam1p ⇌ gam6p in the cytosol. ijo1366_ECOLI_795_PGAMT, no gene assigned.
- ADP + D-fructose-6-phosphate ⇌ AMP + D-fructose-1,6-bisphosphate in the cytosol. ADP:D-fructose-6-phosphate 1-phosphotransferase, no gene assigned.
- H2O + NAD + D-Erythrose4-phosphate ⇌ NADH + 2 H+ + 4per in the cytosol. ijo1366_ECOLI_726_E4PD, no gene assigned.
- NAD + 4per ⇌ NADH + H+ + ohpb in the cytosol. ijo1366_ECOLI_258_PERD, no gene assigned.
- ribose-5-phosphate + D-Xylulose5-phosphate ⇌ C00281 + DL-Glyceraldehyde 3-phosphate in the cytosol. ECOLI_1132_TKT1, no gene assigned.
- D-Tagatose 1,6-biphosphate ⇌ Glycerone-phosphate + DL-Glyceraldehyde 3-phosphate in the cytosol. ijo1366_ECOLI_1149_TGBPA, no gene assigned.
- fc1p ⇌ Glycerone-phosphate + lald-L in the cytosol. ijo1366_ECOLI_751_FCLPA, no gene assigned.
- Glycerone-phosphate ⇌ DL-Glyceraldehyde 3-phosphate in the cytosol. ijo1366_ECOLI_689_TPI, no gene assigned.
- H2O + 2mahmp → Phosphate + H+ + 4ampm in the cytosol. ijo1366_ECOLI_153_2MAHMP, no gene assigned.
- H2O + imp ⇌ fprica in the cytosol. ijo1366_ECOLI_946_IMPC, no gene assigned.
- H2O + ATP + L-Glutamine + UTP → ADP + Phosphate + L-Glutamate + CTP + 2 H+ in the cytosol. ijo1366_ECOLI_497_CTPS2, no gene assigned.
- CTP + KDO → PPi + ckdo in the cytosol. ijo1366_ECOLI_650_KDOCT2, no gene assigned.
- CTP + H+ + 1,2-dioctadec-11-enoyl-sn-glycerol 3-phosphate → PPi + CDP-1,2-dioctadec-11-enoylglycerol in the cytosol. ijo1366_ECOLI_647_DASYN181, no gene assigned.
- CTP + L-Cysteine + 4-phosphopantothenate → PPi + CMP + H+ + (R)-4'-Phosphopantothenoyl-L-cysteine in the cytosol. ijo1366_ECOLI_259_PPNCL2, no gene assigned.
- H+ + (R)-4'-Phosphopantothenoyl-L-cysteine → CO2 + pan4p in the cytosol. ijo1366_ECOLI_260_PPCDC, no gene assigned.
- ATP + H+ + pan4p → PPi + dpcoa in the cytosol. ijo1366_ECOLI_521_PTPATi, no gene assigned.
- ATP + dpcoa → ADP + CoA + H+ in the cytosol. ijo1366_ECOLI_474_DPCOAK, no gene assigned.
- CTP + 2 H+ + 2 flxr → H2O + dCTP + 2 flxso in the cytosol. Ribonucleoside-triphosphate reductase (CTP) (flavodoxin), no gene assigned.
- H2O + CTP → Phosphate + H+ + cdp in the cytosol. ijo1366_ECOLI_648_NTP5, no gene assigned.
- ATP + CMP ⇌ ADP + cdp in the cytosol. ijo1366_ECOLI_452_CYTK1, no gene assigned.
- CTP + H+ + 1,2-didodecanoyl-sn-glycerol 3-phosphate → PPi + CDP-1,2-didodecanoylglycerol in the cytosol. ijo1366_ECOLI_641_DASYN120, no gene assigned.
- L-Serine + CDP-1,2-didodecanoylglycerol → CMP + H+ + Phosphatidylserine (didodecanoyl, n-C12:0) in the cytosol. ijo1366_ECOLI_595_PSSA120, no gene assigned.
- H+ + Phosphatidylserine (didodecanoyl, n-C12:0) → CO2 + Phosphatidylethanolamine (didodecanoyl, n-C12:0) in the cytosol. ijo1366_ECOLI_925_PSD120, no gene assigned.
- CTP + H+ + 1,2-dihexadec-9-enoyl-sn-glycerol 3-phosphate → PPi + CDP-1,2-dihexadec-9-enoylglycerol in the cytosol. ijo1366_ECOLI_645_DASYN161, no gene assigned.
- L-Serine + CDP-1,2-dihexadec-9-enoylglycerol → CMP + H+ + Phosphatidylserine (dihexadec-9-enoyl, n-C16:1) in the cytosol. ijo1366_ECOLI_598_PSSA161, no gene assigned.
- H+ + Phosphatidylserine (dihexadec-9-enoyl, n-C16:1) → CO2 + Phosphatidylethanolamine (dihexadec-9enoyl, n-C16:1) in the cytosol. ijo1366_ECOLI_929_PSD161, no gene assigned.
- CTP + flxr → H2O + dCTP + flxso in the cytosol. ECOLI_640_RNTR3c, no gene assigned.
- H2O + L-Glutamine + PRPP → PPi + L-Glutamate + 5-Phosphoribosylamine in the cytosol. ijo1366_ECOLI_818_GLUPRT, no gene assigned.
- ATP + Glycine + 5-Phosphoribosylamine ⇌ ADP + Phosphate + H+ + gar in the cytosol. ijo1366_ECOLI_506_PRAGSr, no gene assigned.
- L-Glutamine + prlp → L-Glutamate + H+ + eig3p + aicar in the cytosol. ijo1366_ECOLI_819_IG3PS, no gene assigned.
- eig3p → H2O + imacp in the cytosol. ijo1366_ECOLI_729_IGPDH, no gene assigned.
- 25aics ⇌ fum + aicar in the cytosol. ijo1366_ECOLI_73_ADSL2r, no gene assigned.
- fum + dhor-S → Succinate + orot in the cytosol. Fumarate dependent DHORD, no gene assigned.
- PPi + orot5p ⇌ PRPP + orot in the cytosol. ijo1366_ECOLI_1114_ORPT, no gene assigned.
- anth + PRPP → PPi + pran in the cytosol. ijo1366_ECOLI_414_ANPRT, no gene assigned.
- pran → 2cpr5p in the cytosol. ijo1366_ECOLI_1125_PRAIi, no gene assigned.
- H+ + 2cpr5p → H2O + CO2 + 3ig3p in the cytosol. ijo1366_ECOLI_125_IGPS, no gene assigned.
- L-Serine + 3ig3p → H2O + L-Tryptophan + DL-Glyceraldehyde 3-phosphate in the cytosol. ijo1366_ECOLI_218_TRPS1, no gene assigned.
- H2O + NADP + L-Tryptophan ⇌ NADPH + NH3 + H+ + Indolepyruvate in the cytosol. L-Tryptophan:NADP+ oxidoreductase (deaminating), no gene assigned.
- 3ig3p → indole + DL-Glyceraldehyde 3-phosphate in the cytosol. ijo1366_ECOLI_217_TRPS3, no gene assigned.
- ATP + PRPP → PPi + prbatp in the cytosol. ijo1366_ECOLI_548_ATPPRT, no gene assigned.
- H2O + prbatp → PPi + H+ + prbamp in the cytosol. ijo1366_ECOLI_1009_PRATPP, no gene assigned.
- H2O + prbamp → prfp in the cytosol. ijo1366_ECOLI_1008_PRAMPC, no gene assigned.
- prfp ⇌ prlp in the cytosol. ijo1366_ECOLI_1126_PRMICI, no gene assigned.
- ATP + ribose-5-phosphate ⇌ AMP + H+ + PRPP in the cytosol. ijo1366_ECOLI_554_PRPPS, no gene assigned.
- L-Aspartate + fum → Succinate + H+ + iasp in the cytosol. ijo1366_ECOLI_438_ASPO5, no gene assigned.
- 2-Demethylmenaquinol 8 + fum → Succinate + 2dmmq8 in the cytosol. ijo1366_ECOLI_143_FRD3, no gene assigned.
- NADH + H+ + 2dmmq8 → 2-Demethylmenaquinol 8 + NAD in the cytosol. ijo1366_ECOLI_139_NADH9, no gene assigned.
- 2-Demethylmenaquinol 8 + H+ + tmao → H2O + tma + 2dmmq8 in the cytosol. ijo1366_ECOLI_144_TMAOR2, no gene assigned.
- fum + Menaquinol → Succinate + mql7 in the cytosol. ijo1366_ECOLI_773_FRD2, no gene assigned.
- NADPH + H+ + mql7 → NADP + Menaquinol in the cytosol. ijo1366_ECOLI_888_NADPHQR3, no gene assigned.
- 2 O2 + Menaquinol → 2 H+ + 2 O2- + mql7 in the cytosol. ijo1366_ECOLI_1099_QMO3, no gene assigned.
- L-Aspartate + mql7 → H+ + Menaquinol + iasp in the cytosol. ijo1366_ECOLI_441_ASPO4, no gene assigned.
- dhor-S + mql7 → orot + Menaquinol in the cytosol. ijo1366_ECOLI_695_DHORD5, no gene assigned.
- NADH + H+ + mql7 → NAD + Menaquinol in the cytosol. ijo1366_ECOLI_887_NADH10, no gene assigned.
- glyclt + mql7 → glx + Menaquinol in the cytosol. ijo1366_ECOLI_845_GLYCTO3, no gene assigned.
- 2 glx + H+ → CO2 + 2h3oppan in the cytosol. ijo1366_ECOLI_28_GLXCL, no gene assigned.
- NADH + H+ + 2h3oppan ⇌ NAD + glyc-R in the cytosol. ijo1366_ECOLI_147_TRSARr, no gene assigned.
- tartr-L ⇌ CO2 + glyc-R in the cytosol. (R,R)-Tartrate carboxy-lyase, no gene assigned.
- H2O + 2pg ⇌ Phosphate + glyc-R in the cytosol. D-Glycerate-2-phosphate phosphohydrolase, no gene assigned.
- glx + L-Kynurenine ⇌ Glycine + 4-(2-Aminophenyl)-2,4-dioxobutanoate in the cytosol. L-Kynurenine:glyoxylote aminotransferase (cyclizing), no gene assigned.
- D-Threonine ⇌ Glycine + Acetaldehyde in the cytosol. D-threonine acetaldehyde-lyase (glycine-forming), no gene assigned.
- dcamp ⇌ AMP + fum in the cytosol. ijo1366_ECOLI_671_ADSL1r, no gene assigned.
- argsuc ⇌ L-Arginine + fum in the cytosol. ijo1366_ECOLI_426_ARGSL, no gene assigned.
- 4hbz + octdp → PPi + 3ophb in the cytosol. ijo1366_ECOLI_255_HBZOPT, no gene assigned.
- H+ + 3ophb → CO2 + 2-Octaprenylphenol in the cytosol. ijo1366_ECOLI_239_OPHBDC, no gene assigned.
- 0.5 O2 + 2-Octaprenylphenol → 2-Octaprenyl-6-hydroxyphenol in the cytosol. ijo1366_ECOLI_169_OPHHX, no gene assigned.
- NH3 + chor ⇌ H2O + 4adcho in the cytosol. PABB, no gene assigned.
- 4adcho → Pyruvate + H+ + 4abz in the cytosol. ijo1366_ECOLI_249_ADCL, no gene assigned.
- 4abz ⇌ CO2 + Aniline in the cytosol. 4-Aminobenzoate carboxy-lyase, no gene assigned.
- anth ⇌ CO2 + Aniline in the cytosol. 2-Aminobenzoate carboxy-lyase, no gene assigned.
- chor → pphn in the cytosol. ijo1366_ECOLI_619_CHORM, no gene assigned.
- H2O + Phosphoenolpyruvate + ara5p → Phosphate + kdo8p in the cytosol. ijo1366_ECOLI_419_KDOPS, no gene assigned.
- H2O + kdo8p → Phosphate + KDO in the cytosol. ijo1366_ECOLI_950_KDOPP, no gene assigned.
- uacgam + Phosphoenolpyruvate → Phosphate + uaccg in the cytosol. ijo1366_ECOLI_1119_UAGCVT, no gene assigned.
- NADPH + H+ + uaccg → NADP + uamr in the cytosol. ijo1366_ECOLI_920_UAPGR, no gene assigned.
- ATP + uamr + L-alanine-D-glutamate-meso-2,6-diaminoheptanedioate-D-alanine → ADP + Phosphate + H+ + um4p in the cytosol. ijo1366_ECOLI_1071_UM4PL, no gene assigned.
- ATP + L-Alanine + uamr → ADP + Phosphate + H+ + uama in the cytosol. ijo1366_ECOLI_382_UAMAS, no gene assigned.
- ATP + glu-D + uama → ADP + Phosphate + H+ + uamag in the cytosol. ijo1366_ECOLI_500_UAMAGS, no gene assigned.
- ATP + 26dap-M + uamag → ADP + Phosphate + H+ + ugmd in the cytosol. ijo1366_ECOLI_79_UAAGDS, no gene assigned.
- ATP + alaala + ugmd → ADP + Phosphate + H+ + UDP-N-acetylmuramoyl-L-Ala-D-gamma-Glu-6-carboxy-L-Lys-(D-Ala)2 in the cytosol. ijo1366_ECOLI_386_UGMDDS, no gene assigned.
- Undecaprenylphosphate + UDP-N-acetylmuramoyl-L-Ala-D-gamma-Glu-6-carboxy-L-Lys-(D-Ala)2 → ump + uagmda in the cytosol. ijo1366_ECOLI_1161_PAPPT3, no gene assigned.
- uacgam + uagmda → udp + H+ + uaagmda in the cytosol. ijo1366_ECOLI_1156_UAGPT3, no gene assigned.
- 2pg ⇌ H2O + Phosphoenolpyruvate in the cytosol. ijo1366_ECOLI_173_ENO, no gene assigned.
- gdp + Glutaredoxin (reduced) → H2O + dGDP + Glutaredoxin (oxidized) in the cytosol. ijo1366_ECOLI_799_RNDR2b, no gene assigned.
- ATP + dgmp ⇌ ADP + dGDP in the cytosol. ijo1366_ECOLI_470_DGK1, no gene assigned.
- 3-phosphoadenylylsulfate + Glutaredoxin (reduced) → Adenosine 3-5-bisphosphate + 2 H+ + Sulfite + Glutaredoxin (oxidized) in the cytosol. ijo1366_ECOLI_855_PAPSR2, no gene assigned.
- S + Sulfite ⇌ H+ + tsul in the cytosol. rxn00625, no gene assigned.
- 3 NADPH + 5 H+ + Sulfite → 3 H2O + 3 NADP + H2S in the cytosol. ijo1366_ECOLI_41_SULRi, no gene assigned.
- Homocysteine ⇌ H2S + 2-Aminobut-2-enoate in the cytosol. L-homocysteine hydrogen-sulfide-lyase, no gene assigned.